A KEGG organism pathway
Organism: Ligilactobacillus agilis (Prokaryotes > Bacteria > Bacilli > Ligilactobacillus)
Genes are placed on KEGG's reference pathway by orthology. The organism may not use every step.

Reaction sequence 1:
1) L-Aspartate => 4-Phospho-L-aspartate. ATP + L-Aspartate <=> ADP + 4-Phospho-L-aspartate (R00480, EC 2.7.2.4). Catalysed by aspartate kinase: BEN83_05780, BEN83_05790.
2) 4-Phospho-L-aspartate => L-Aspartate 4-semialdehyde. L-Aspartate 4-semialdehyde + Orthophosphate + NADP+ <=> 4-Phospho-L-aspartate + NADPH + H+ (R02291, EC 1.2.1.11). Catalysed by aspartate-semialdehyde dehydrogenase: BEN83_05455.
3) L-Aspartate 4-semialdehyde => (2S,4S)-4-Hydroxy-2,3,4,5-tetrahydrodipicolinate. L-Aspartate 4-semialdehyde + Pyruvate <=> (2S,4S)-4-Hydroxy-2,3,4,5-tetrahydrodipicolinate + H2O (R10147, EC 4.3.3.7). Catalysed by 4-hydroxy-tetrahydrodipicolinate synthase: BEN83_05540.
4) (2S,4S)-4-Hydroxy-2,3,4,5-tetrahydrodipicolinate => 2,3,4,5-Tetrahydrodipicolinate. 2,3,4,5-Tetrahydrodipicolinate + NAD+ + H2O <=> (2S,4S)-4-Hydroxy-2,3,4,5-tetrahydrodipicolinate + NADH + H+ (R04198, EC 1.17.1.8). Catalysed by 4-hydroxy-tetrahydrodipicolinate reductase: BEN83_04180. Alternatively: 2,3,4,5-Tetrahydrodipicolinate + NADP+ + H2O <=> (2S,4S)-4-Hydroxy-2,3,4,5-tetrahydrodipicolinate + NADPH + H+ (R04199, EC 1.17.1.8). Catalysed by 4-hydroxy-tetrahydrodipicolinate reductase: BEN83_04180.
5) 2,3,4,5-Tetrahydrodipicolinate => N-Acetyl-L-2-amino-6-oxopimelate. 2,3,4,5-Tetrahydrodipicolinate + Acetyl-CoA + H2O <=> N-Acetyl-L-2-amino-6-oxopimelate + CoA (R04364, EC 2.3.1.89). Catalysed by tetrahydrodipicolinate N-acetyltransferase: BEN83_01425.
6) N-Acetyl-L-2-amino-6-oxopimelate => N6-Acetyl-LL-2,6-diaminoheptanedioate. N6-Acetyl-LL-2,6-diaminoheptanedioate + 2-Oxoglutarate <=> N-Acetyl-L-2-amino-6-oxopimelate + L-Glutamate (R04467, EC 2.6.1.-). Catalysed by aminotransferase: BEN83_04420.
7) N6-Acetyl-LL-2,6-diaminoheptanedioate => LL-2,6-Diaminoheptanedioate. N6-Acetyl-LL-2,6-diaminoheptanedioate + H2O <=> Acetate + LL-2,6-Diaminoheptanedioate (R02733, EC 3.5.1.47). Catalysed by N-acetyldiaminopimelate deacetylase: BEN83_01430.
8) LL-2,6-Diaminoheptanedioate <=> meso-2,6-Diaminoheptanedioate (R02735, EC 5.1.1.7). Catalysed by diaminopimelate epimerase: BEN83_05695.
9) meso-2,6-Diaminoheptanedioate => L-Lysine. meso-2,6-Diaminoheptanedioate <=> L-Lysine + CO2 (R00451, EC 4.1.1.20). Catalysed by diaminopimelate decarboxylase: BEN83_05190.

Reaction sequence 2:
1) 5-Phospho-alpha-D-ribose 1-diphosphate => 1-(5-Phospho-D-ribosyl)-ATP. 1-(5-Phospho-D-ribosyl)-ATP + Diphosphate <=> ATP + 5-Phospho-alpha-D-ribose 1-diphosphate (R01071, EC 2.4.2.17). Catalysed by ATP phosphoribosyltransferase: BEN83_04470; ATP phosphoribosyltransferase regulatory subunit: BEN83_04475.
2) 1-(5-Phospho-D-ribosyl)-ATP => Phosphoribosyl-AMP. 1-(5-Phospho-D-ribosyl)-ATP + H2O <=> Phosphoribosyl-AMP + Diphosphate (R04035, EC 3.6.1.31). Catalysed by phosphoribosyl-ATP pyrophosphohydrolase: BEN83_04435.
3) Phosphoribosyl-AMP => 5-(5-Phospho-D-ribosylaminoformimino)-1-(5-phosphoribosyl)-imidazole-4-carboxamide. Phosphoribosyl-AMP + H2O <=> 5-(5-Phospho-D-ribosylaminoformimino)-1-(5-phosphoribosyl)-imidazole-4-carboxamide (R04037, EC 3.5.4.19). Catalysed by phosphoribosyl-AMP cyclohydrolase: BEN83_04440.
4) 5-(5-Phospho-D-ribosylaminoformimino)-1-(5-phosphoribosyl)-imidazole-4-carboxamide <=> N-(5'-Phospho-D-1'-ribulosylformimino)-5-amino-1-(5''-phospho-D-ribosyl)-4-imidazolecarboxamide (R04640, EC 5.3.1.16). Catalysed by phosphoribosylformimino-5-aminoimidazole carboxamide ribotide isomerase: BEN83_04450.
5) N-(5'-Phospho-D-1'-ribulosylformimino)-5-amino-1-(5''-phospho-D-ribosyl)-4-imidazolecarboxamide => D-erythro-1-(Imidazol-4-yl)glycerol 3-phosphate. N-(5'-Phospho-D-1'-ribulosylformimino)-5-amino-1-(5''-phospho-D-ribosyl)-4-imidazolecarboxamide + L-Glutamine <=> D-erythro-1-(Imidazol-4-yl)glycerol 3-phosphate + 1-(5'-Phosphoribosyl)-5-amino-4-imidazolecarboxamide + L-Glutamate (R04558, EC 4.3.2.10). Catalysed by imidazole glycerol-phosphate synthase subunit HisF: BEN83_04445; imidazole glycerol-phosphate synthase subunit HisH: BEN83_04455.
6) D-erythro-1-(Imidazol-4-yl)glycerol 3-phosphate => 3-(Imidazol-4-yl)-2-oxopropyl phosphate. D-erythro-1-(Imidazol-4-yl)glycerol 3-phosphate <=> 3-(Imidazol-4-yl)-2-oxopropyl phosphate + H2O (R03457, EC 4.2.1.19). Catalysed by imidazoleglycerol-phosphate dehydratase: hisB (BEN83_04460).
7) 3-(Imidazol-4-yl)-2-oxopropyl phosphate => L-Histidinol phosphate. L-Histidinol phosphate + 2-Oxoglutarate <=> 3-(Imidazol-4-yl)-2-oxopropyl phosphate + L-Glutamate (R03243, EC 2.6.1.9). Catalysed by histidinol-phosphate aminotransferase: BEN83_04430.
8) L-Histidinol phosphate => L-Histidinol. L-Histidinol phosphate + H2O <=> L-Histidinol + Orthophosphate (R03013, EC 3.1.3.15). Catalysed by histidinol-phosphatase (PHP family): BEN83_04480.
9) L-Histidinol => L-Histidinal. L-Histidinol + NAD+ <=> L-Histidinal + NADH + H+ (R03012, EC 1.1.1.23). Catalysed by histidinol dehydrogenase: BEN83_04465.
10) L-Histidinal => L-Histidine. L-Histidinal + H2O + NAD+ <=> L-Histidine + NADH + H+ (R01163, EC 1.1.1.23). Catalysed by histidinol dehydrogenase: BEN83_04465.

Reaction sequence 3:
1) Glycerone phosphate <=> D-Glyceraldehyde 3-phosphate. D-Glyceraldehyde 3-phosphate <=> Glycerone phosphate (R01015, EC 5.3.1.1). Catalysed by triosephosphate isomerase (TIM): BEN83_00945.
2) D-Glyceraldehyde 3-phosphate <=> 3-Phospho-D-glyceroyl phosphate. D-Glyceraldehyde 3-phosphate + Orthophosphate + NAD+ <=> 3-Phospho-D-glyceroyl phosphate + NADH + H+ (R01061, EC 1.2.1.12). Catalysed by glyceraldehyde 3-phosphate dehydrogenase (phosphorylating): BEN83_00935.
3) 3-Phospho-D-glyceroyl phosphate <=> 3-Phospho-D-glycerate. ATP + 3-Phospho-D-glycerate <=> ADP + 3-Phospho-D-glyceroyl phosphate (R01512, EC 2.7.2.3). Catalysed by phosphoglycerate kinase: BEN83_00940.
4) 3-Phospho-D-glycerate <=> 2-Phospho-D-glycerate. 2-Phospho-D-glycerate <=> 3-Phospho-D-glycerate (R01518, EC 5.4.2.11). Catalysed by 2,3-bisphosphoglycerate-dependent phosphoglycerate mutase: BEN83_07390, gpmA (BEN83_08095).
5) 2-Phospho-D-glycerate <=> Phosphoenolpyruvate. 2-Phospho-D-glycerate <=> Phosphoenolpyruvate + H2O (R00658, EC 4.2.1.11). Catalysed by enolase 1/2/3: BEN83_00950.
6) Phosphoenolpyruvate => Pyruvate. ATP + Pyruvate <=> ADP + Phosphoenolpyruvate (R00200, EC 2.7.1.40). Catalysed by pyruvate kinase: BEN83_04325.

Reaction sequence 4:
1) L-Aspartate => 4-Phospho-L-aspartate. Reaction R00480 (BEN83_05780, BEN83_05790), as in step 1 of reaction sequence 1.
2) 4-Phospho-L-aspartate => L-Aspartate 4-semialdehyde. Reaction R02291 (BEN83_05455), as in step 2 of reaction sequence 1.
3) L-Aspartate 4-semialdehyde => L-Homoserine. L-Homoserine + NAD+ <=> L-Aspartate 4-semialdehyde + NADH + H+ (R01773, EC 1.1.1.3). Catalysed by homoserine dehydrogenase: BEN83_10045. Alternatively: L-Homoserine + NADP+ <=> L-Aspartate 4-semialdehyde + NADPH + H+ (R01775, EC 1.1.1.3). Catalysed by homoserine dehydrogenase: BEN83_10045.
4) L-Homoserine => O-Phospho-L-homoserine. ATP + L-Homoserine <=> ADP + O-Phospho-L-homoserine (R01771, EC 2.7.1.39). Catalysed by homoserine kinase: BEN83_10050.
5) O-Phospho-L-homoserine => L-Threonine. O-Phospho-L-homoserine + H2O <=> L-Threonine + Orthophosphate (R01466, EC 4.2.3.1). Catalysed by threonine synthase: BEN83_10040.

Reaction sequence 5:
1) L-Glutamate => N-Acetyl-L-glutamate. Acetyl-CoA + L-Glutamate <=> CoA + N-Acetyl-L-glutamate (R00259, EC 2.3.1.1). Catalysed by glutamate N-acetyltransferase / amino-acid N-acetyltransferase: BEN83_00005.
2) N-Acetyl-L-glutamate => N-Acetyl-L-glutamate 5-phosphate. ATP + N-Acetyl-L-glutamate <=> ADP + N-Acetyl-L-glutamate 5-phosphate (R02649, EC 2.7.2.8). Catalysed by acetylglutamate kinase: BEN83_00010.
3) N-Acetyl-L-glutamate 5-phosphate => N-Acetyl-L-glutamate 5-semialdehyde. N-Acetyl-L-glutamate 5-semialdehyde + Orthophosphate + NADP+ <=> N-Acetyl-L-glutamate 5-phosphate + NADPH + H+ (R03443, EC 1.2.1.38). Catalysed by N-acetyl-gamma-glutamyl-phosphate reductase: BEN83_10860.
4) N-Acetyl-L-glutamate 5-semialdehyde => N-Acetylornithine. N-Acetylornithine + 2-Oxoglutarate <=> N-Acetyl-L-glutamate 5-semialdehyde + L-Glutamate (R02283, EC 2.6.1.11). Catalysed by acetylornithine/N-succinyldiaminopimelate aminotransferase: argD (BEN83_00015).
5) N-Acetylornithine => L-Ornithine. N-Acetylornithine + L-Glutamate <=> L-Ornithine + N-Acetyl-L-glutamate (R02282, EC 2.3.1.35). Catalysed by glutamate N-acetyltransferase / amino-acid N-acetyltransferase: BEN83_00005.

Reaction sequence 6:
1) L-Glutamate => L-Glutamyl 5-phosphate. ATP + L-Glutamate <=> ADP + L-Glutamyl 5-phosphate (R00239, EC 2.7.2.11). Catalysed by glutamate 5-kinase: BEN83_08535.
2) L-Glutamyl 5-phosphate => L-Glutamate 5-semialdehyde. L-Glutamate 5-semialdehyde + Orthophosphate + NADP+ <=> L-Glutamyl 5-phosphate + NADPH + H+ (R03313, EC 1.2.1.41). Catalysed by glutamate-5-semialdehyde dehydrogenase: BEN83_08530.
3) L-Glutamate 5-semialdehyde => (S)-1-Pyrroline-5-carboxylate. L-Glutamate 5-semialdehyde <=> (S)-1-Pyrroline-5-carboxylate + H2O (R03314). Non-enzymatic.
4) (S)-1-Pyrroline-5-carboxylate => L-Proline. L-Proline + NADP+ <=> (S)-1-Pyrroline-5-carboxylate + NADPH + H+ (R01251, EC 1.5.1.2). Catalysed by pyrroline-5-carboxylate reductase: BEN83_00290.

Reaction sequence 7:
1) Carbamoyl phosphate + L-Ornithine => L-Citrulline. Carbamoyl phosphate + L-Ornithine <=> Orthophosphate + L-Citrulline (R01398, EC 2.1.3.3). Catalysed by ornithine carbamoyltransferase: BEN83_00020.
2) L-Citrulline + L-Aspartate => N-(L-Arginino)succinate. ATP + L-Citrulline + L-Aspartate <=> AMP + Diphosphate + N-(L-Arginino)succinate (R01954, EC 6.3.4.5). Catalysed by argininosuccinate synthase: BEN83_08490.
3) N-(L-Arginino)succinate => L-Arginine + Fumarate. N-(L-Arginino)succinate <=> Fumarate + L-Arginine (R01086, EC 4.3.2.1). Catalysed by argininosuccinate lyase: BEN83_08485.

Reaction sequence 8 (genes listed for only part of it):
1) L-Aspartate => 4-Phospho-L-aspartate. Reaction R00480 (BEN83_05780, BEN83_05790), as in step 1 of reaction sequence 1.
2) 4-Phospho-L-aspartate => L-Aspartate 4-semialdehyde. Reaction R02291 (BEN83_05455), as in step 2 of reaction sequence 1.
3) L-Aspartate 4-semialdehyde => L-Homoserine. Reaction R01773 (BEN83_10045), as in step 3 of reaction sequence 4. Alternatively: Reaction R01775 (BEN83_10045), as in step 3 of reaction sequence 4.
4) L-Homoserine => O-Succinyl-L-homoserine. Succinyl-CoA + L-Homoserine <=> CoA + O-Succinyl-L-homoserine (R01777, EC 2.3.1.46). Catalysed by homoserine O-succinyltransferase/O-acetyltransferase: BEN83_00475.
5) O-Succinyl-L-homoserine => L-Cystathionine. Reaction R03260. No gene is listed for this step.
6) From the product of step 3: L-Homoserine => O-Phospho-L-homoserine. Reaction R01771 (BEN83_10050), as in step 4 of reaction sequence 4.
7) O-Phospho-L-homoserine => L-Cystathionine. Reaction R13363. No gene is listed for this step.
8) L-Cystathionine => L-Homocysteine. L-Cystathionine + H2O <=> L-Homocysteine + Ammonia + Pyruvate (R01286, EC 4.4.1.13). Catalysed by cysteine-S-conjugate beta-lyase: BEN83_08100.
9) L-Homocysteine => L-Methionine. Reaction R00946 or R04405. No gene is listed for this step.

Reaction sequence 9 (genes listed for only part of it):
1) L-Methionine => S-Adenosyl-L-methionine. Orthophosphate + Diphosphate + S-Adenosyl-L-methionine <=> ATP + L-Methionine + H2O (R00177, EC 2.5.1.6). Catalysed by S-adenosylmethionine synthetase: BEN83_02050.
2) S-Adenosyl-L-methionine => S-Adenosyl-L-homocysteine. Reaction R10404. No gene is listed for this step.
3) S-Adenosyl-L-homocysteine => S-Ribosyl-L-homocysteine. S-Adenosyl-L-homocysteine + H2O <=> S-Ribosyl-L-homocysteine + Adenine (R00194, EC 3.2.2.9). Catalysed by adenosylhomocysteine nucleosidase: BEN83_05680.
4) S-Ribosyl-L-homocysteine => L-Homocysteine. S-Ribosyl-L-homocysteine <=> (S)-4,5-Dihydroxypentane-2,3-dione + L-Homocysteine (R01291, EC 4.4.1.21). Catalysed by S-ribosylhomocysteine lyase: BEN83_00895, BEN83_02340.
5) L-Homocysteine => L-Cystathionine. Reaction R10305. No gene is listed for this step.
6) L-Cystathionine => L-Cysteine. Reaction R01001. No gene is listed for this step.

Reaction sequence 10 (genes listed for only part of it):
1) 3-Phospho-D-glycerate <=> 3-Phosphonooxypyruvate. 3-Phospho-D-glycerate + NAD+ <=> 3-Phosphonooxypyruvate + NADH + H+ (R01513, EC 1.1.1.95). Catalysed by D-3-phosphoglycerate dehydrogenase / 2-oxoglutarate reductase: BEN83_08660.
2) 3-Phosphonooxypyruvate <=> O-Phospho-L-serine. O-Phospho-L-serine + 2-Oxoglutarate <=> 3-Phosphonooxypyruvate + L-Glutamate (R04173, EC 2.6.1.52). Catalysed by phosphoserine aminotransferase: BEN83_08665.
3) O-Phospho-L-serine => L-Serine. Reaction R00582. No gene is listed for this step.

Reaction sequence 11 (genes listed for only part of it):
1) D-Ribulose 5-phosphate + Formaldehyde <=> D-arabino-Hex-3-ulose 6-phosphate. Reaction R05338. No gene is listed for this step.
2) D-arabino-Hex-3-ulose 6-phosphate <=> D-Fructose 6-phosphate. Reaction R05339. No gene is listed for this step.
3) D-Fructose 6-phosphate <=> D-Fructose 1,6-bisphosphate. ATP + D-Fructose 6-phosphate <=> ADP + D-Fructose 1,6-bisphosphate (R00756, EC 2.7.1.11). Catalysed by 6-phosphofructokinase 1: BEN83_04330.
4) D-Fructose 1,6-bisphosphate <=> D-Glyceraldehyde 3-phosphate. D-Fructose 1,6-bisphosphate <=> Glycerone phosphate + D-Glyceraldehyde 3-phosphate (R01068, EC 4.1.2.13). Catalysed by fructose-bisphosphate aldolase, class II: BEN83_01315.

Further reactions:
- Pyruvate => (S)-2-Acetolactate. (S)-2-Acetolactate + CO2 <=> 2 Pyruvate (R00226, EC 2.2.1.6). Catalysed by acetolactate synthase I/II/III large subunit: BEN83_10425.
- 3-Methyl-2-oxobutanoic acid <=> L-Valine. L-Valine + 2-Oxoglutarate <=> 3-Methyl-2-oxobutanoic acid + L-Glutamate (R01214, EC 2.6.1.42). Catalysed by branched-chain amino acid aminotransferase: BEN83_09890.
- 2-Oxobutanoate => (S)-2-Aceto-2-hydroxybutanoate. Pyruvate + 2-Oxobutanoate <=> (S)-2-Aceto-2-hydroxybutanoate + CO2 (R08648, EC 2.2.1.6). Catalysed by acetolactate synthase I/II/III large subunit: BEN83_10425.
- (S)-3-Methyl-2-oxopentanoic acid <=> L-Isoleucine. L-Isoleucine + 2-Oxoglutarate <=> (S)-3-Methyl-2-oxopentanoic acid + L-Glutamate (R02199, EC 2.6.1.42). Catalysed by branched-chain amino acid aminotransferase: BEN83_09890.
- N-Succinyl-2-L-amino-6-oxoheptanedioate => N-Succinyl-LL-2,6-diaminoheptanedioate. N-Succinyl-LL-2,6-diaminoheptanedioate + 2-Oxoglutarate <=> N-Succinyl-2-L-amino-6-oxoheptanedioate + L-Glutamate (R04475, EC 2.6.1.17). Catalysed by acetylornithine/N-succinyldiaminopimelate aminotransferase: argD.
- Shikimate => Shikimate 3-phosphate. ATP + Shikimate <=> ADP + Shikimate 3-phosphate (R02412, EC 2.7.1.71). Catalysed by shikimate kinase: BEN83_02725.
- D-Xylulose 5-phosphate <=> D-Ribulose 5-phosphate. D-Ribulose 5-phosphate <=> D-Xylulose 5-phosphate (R01529, EC 5.1.3.1). Catalysed by ribulose-phosphate 3-epimerase: BEN83_06655.
- D-Ribulose 5-phosphate <=> D-Ribose 5-phosphate. D-Ribose 5-phosphate <=> D-Ribulose 5-phosphate (R01056, EC 5.3.1.6). Catalysed by ribose 5-phosphate isomerase A: BEN83_00555, BEN83_02605.
- Phenylpyruvate => L-Phenylalanine. L-Phenylalanine + 2-Oxoglutarate <=> Phenylpyruvate + L-Glutamate (R00694, EC 2.6.1.9). Catalysed by histidinol-phosphate aminotransferase: BEN83_04430.
- 3-(4-Hydroxyphenyl)pyruvate => L-Tyrosine. L-Tyrosine + 2-Oxoglutarate <=> 3-(4-Hydroxyphenyl)pyruvate + L-Glutamate (R00734, EC 2.6.1.9). Catalysed by histidinol-phosphate aminotransferase: BEN83_04430.
- Citrate <=> Isocitrate (R01324, EC 4.2.1.3). Catalysed by aconitate hydratase A / 2-methylisocitrate dehydratase: BEN83_08375.
- L-Serine => O-Acetyl-L-serine. L-Serine + Acetyl-CoA <=> O-Acetyl-L-serine + CoA (R00586, EC 2.3.1.30). Catalysed by serine O-acetyltransferase: BEN83_10200.
- D-Ribose 5-phosphate => 5-Phospho-alpha-D-ribose 1-diphosphate. ATP + D-Ribose 5-phosphate <=> AMP + 5-Phospho-alpha-D-ribose 1-diphosphate (R01049, EC 2.7.6.1). Catalysed by ribose-phosphate pyrophosphokinase: BEN83_07830, BEN83_08510.
- Pyruvate => Oxaloacetate. ATP + Pyruvate + HCO3- <=> ADP + Orthophosphate + Oxaloacetate (R00344, EC 6.4.1.1). Catalysed by pyruvate carboxylase: BEN83_05595.
- L-Aspartate => L-Asparagine. ATP + L-Aspartate + L-Glutamine + H2O <=> AMP + Diphosphate + L-Asparagine + L-Glutamate (R00578, EC 6.3.5.4). Catalysed by asparagine synthase (glutamine-hydrolysing): BEN83_09205.
- L-Glutamate => L-Glutamine. ATP + L-Glutamate + Ammonia <=> ADP + Orthophosphate + L-Glutamine (R00253, EC 6.3.1.2). Catalysed by glutamine synthetase: BEN83_06710.
- Glycine <=> L-Serine. 5,10-Methylenetetrahydrofolate + Glycine + H2O <=> Tetrahydrofolate + L-Serine (R00945, EC 2.1.2.1). Catalysed by glycine hydroxymethyltransferase: glyA (BEN83_04040).
- L-Serine => Pyruvate. L-Serine <=> Pyruvate + Ammonia (R00220, EC 4.3.1.17). Catalysed by L-serine dehydratase: BEN83_10455, BEN83_10460.
- (S)-1-Pyrroline-5-carboxylate => L-Proline. L-Proline + NAD+ <=> (S)-1-Pyrroline-5-carboxylate + NADH + H+ (R01248, EC 1.5.1.2). Catalysed by pyrroline-5-carboxylate reductase: BEN83_00290.
- L-Histidinol => L-Histidine. L-Histidinol + 2 NAD+ + H2O <=> L-Histidine + 2 NADH + 2 H+ (R01158, EC 1.1.1.23). Catalysed by histidinol dehydrogenase: BEN83_04465.
- L-Leucine <=> 4-Methyl-2-oxopentanoate. L-Leucine + 2-Oxoglutarate <=> 4-Methyl-2-oxopentanoate + L-Glutamate (R01090, EC 2.6.1.42). Catalysed by branched-chain amino acid aminotransferase: BEN83_09890.

The pathway described above: Biosynthesis of amino acids - Ligilactobacillus agilis
KEGG pathway lagl01230
Class: Pathway map

Modules complete in this genome:
- Cysteine biosynthesis, serine => cysteine (M00021)
- Histidine biosynthesis, PRPP => histidine (M00026)
- Ornithine biosynthesis, glutamate => ornithine (M00028)
- Glycolysis, core module involving three-carbon compounds (M00002)
- PRPP biosynthesis, ribose-5P => PRPP (M00005)
- Lysine biosynthesis, acetyl-DAP pathway, aspartate => lysine (M00525)
- Proline biosynthesis, glutamate => proline (M00015)
- Threonine biosynthesis, aspartate => homoserine => threonine (M00018)
- Arginine biosynthesis, ornithine => arginine (M00844)
